Methane metabolism in Bacteroides faecis
Subsystem of 674529.0 (lanl/friendlyNets), a genome-scale metabolic model of Bacteroides faecis. It holds 4 reactions and 5 genes.
The model file names no subsystems; reactions are grouped by the subsystem or pathway that their identifiers have in BiGG, VMH, KEGG or MetaCyc, so a group may be only a fragment of its pathway.

1. S-(hydroxymethyl)glutathione synthase (rxn04791_c0), EC 4.4.1.22
   Formaldehyde + GSH ⇌ S-(Hydroxymethyl)glutathione  (cytosol)

2. ATP:D-fructose-6-phosphate 1-phosphotransferase (rxn00545_c0), EC 2.7.1.11
   D-fructose-6-phosphate + ATP → D-fructose-1,6-bisphosphate + ADP + H+  (cytosol)
   Genes: WP_109115067.1 or WP_022300747.1

3. D-Fructose-1,6-bisphosphate 1-phosphohydrolase (rxn00549_c0), EC 3.1.3.11
   H2O + D-fructose-1,6-bisphosphate → Phosphate + D-fructose-6-phosphate  (cytosol)
   Genes: K6V30_RS18135 [WP_010537766.1]

4. D-fructose-1,6-bisphosphate D-glyceraldehyde-3-phosphate-lyase (glycerone-phosphate-forming) (rxn00786_c0), EC 4.1.2.13
   D-fructose-1,6-bisphosphate ⇌ Glycerone-phosphate + Glyceraldehyde3-phosphate  (cytosol)
   Genes: WP_109116031.1 or K6V30_RS22025 [WP_010538923.1]